A KEGG organism pathway
Organism: Synechocystis sp. PCC 6803 PCC-P (Prokaryotes > Bacteria > Cyanobacteriota > Synechocystis) (part 1 of 7)
Genes are placed on KEGG's reference pathway by orthology. The organism may not use every step.

## Reaction sequence 1
1. Acetyl-[acyl-carrier protein] + Malonyl-[acyl-carrier protein] <=> Acetoacetyl-[acp]. Acetyl-[acyl-carrier protein] + Malonyl-[acyl-carrier protein] <=> Acetoacetyl-[acp] + CO2 + Acyl-carrier protein (R04355, EC 2.3.1.179). Catalysed by 3-oxoacyl-[acyl-carrier-protein] synthase II: fabF (SYNPCCP_0736), fabF (SYNPCCP_1514).
2. Acetoacetyl-[acp] <=> (3R)-3-Hydroxybutanoyl-[acyl-carrier protein]. (3R)-3-Hydroxybutanoyl-[acyl-carrier protein] + NADP+ <=> Acetoacetyl-[acp] + NADPH + H+ (R04533, EC 1.1.1.100). Catalysed by 3-oxoacyl-[acyl-carrier protein] reductase: fabG (SYNPCCP_1039).
3. (3R)-3-Hydroxybutanoyl-[acyl-carrier protein] <=> But-2-enoyl-[acyl-carrier protein]. (3R)-3-Hydroxybutanoyl-[acyl-carrier protein] <=> But-2-enoyl-[acyl-carrier protein] + H2O (R04428, EC 4.2.1.59). Catalysed by 3-hydroxyacyl-[acyl-carrier-protein] dehydratase: fabZ (SYNPCCP_1330).
4. But-2-enoyl-[acyl-carrier protein] <=> Butyryl-[acp]. Butyryl-[acp] + NAD+ <=> But-2-enoyl-[acyl-carrier protein] + NADH + H+ (R04429, EC 1.3.1.9). Catalysed by enoyl-[acyl-carrier protein] reductase I: envM (SYNPCCP_0460). Alternatively: Butyryl-[acp] + NADP+ <=> But-2-enoyl-[acyl-carrier protein] + NADPH + H+ (R04430, EC 1.3.1.10). Catalysed by enoyl-[acyl-carrier protein] reductase I: envM.
5. Butyryl-[acp] + Malonyl-[acyl-carrier protein] <=> 3-Oxohexanoyl-[acp]. Butyryl-[acp] + Malonyl-[acyl-carrier protein] <=> 3-Oxohexanoyl-[acp] + CO2 + Acyl-carrier protein (R04952, EC 2.3.1.179). Catalysed by 3-oxoacyl-[acyl-carrier-protein] synthase II: fabF.
6. 3-Oxohexanoyl-[acp] <=> (3R)-3-Hydroxyhexanoyl-[acyl-carrier protein]. (3R)-3-Hydroxyhexanoyl-[acyl-carrier protein] + NADP+ <=> 3-Oxohexanoyl-[acp] + NADPH + H+ (R04953, EC 1.1.1.100). Catalysed by 3-oxoacyl-[acyl-carrier protein] reductase: fabG.
7. (3R)-3-Hydroxyhexanoyl-[acyl-carrier protein] <=> trans-Hex-2-enoyl-[acp]. (3R)-3-Hydroxyhexanoyl-[acyl-carrier protein] <=> trans-Hex-2-enoyl-[acp] + H2O (R04954, EC 4.2.1.59). Catalysed by 3-hydroxyacyl-[acyl-carrier-protein] dehydratase: fabZ.
8. trans-Hex-2-enoyl-[acp] <=> Hexanoyl-[acp]. Hexanoyl-[acp] + NAD+ <=> trans-Hex-2-enoyl-[acp] + NADH + H+ (R04955, EC 1.3.1.9). Catalysed by enoyl-[acyl-carrier protein] reductase I: envM. Alternatively: Hexanoyl-[acp] + NADP+ <=> trans-Hex-2-enoyl-[acp] + NADPH + H+ (R04956, EC 1.3.1.10). Catalysed by enoyl-[acyl-carrier protein] reductase I: envM.
9. Hexanoyl-[acp] + Malonyl-[acyl-carrier protein] <=> 3-Oxooctanoyl-[acp]. Hexanoyl-[acp] + Malonyl-[acyl-carrier protein] <=> 3-Oxooctanoyl-[acp] + CO2 + Acyl-carrier protein (R04957, EC 2.3.1.179). Catalysed by 3-oxoacyl-[acyl-carrier-protein] synthase II: fabF.
10. 3-Oxooctanoyl-[acp] <=> (3R)-3-Hydroxyoctanoyl-[acyl-carrier protein]. (3R)-3-Hydroxyoctanoyl-[acyl-carrier protein] + NADP+ <=> 3-Oxooctanoyl-[acp] + NADPH + H+ (R04536, EC 1.1.1.100). Catalysed by 3-oxoacyl-[acyl-carrier protein] reductase: fabG.
11. (3R)-3-Hydroxyoctanoyl-[acyl-carrier protein] <=> trans-Oct-2-enoyl-[acp]. (3R)-3-Hydroxyoctanoyl-[acyl-carrier protein] <=> trans-Oct-2-enoyl-[acp] + H2O (R04537, EC 4.2.1.59). Catalysed by 3-hydroxyacyl-[acyl-carrier-protein] dehydratase: fabZ.
12. trans-Oct-2-enoyl-[acp] <=> Octanoyl-[acp]. Octanoyl-[acp] + NAD+ <=> trans-Oct-2-enoyl-[acp] + NADH + H+ (R04958, EC 1.3.1.9). Catalysed by enoyl-[acyl-carrier protein] reductase I: envM. Alternatively: Octanoyl-[acp] + NADP+ <=> trans-Oct-2-enoyl-[acp] + NADPH + H+ (R04959, EC 1.3.1.10). Catalysed by enoyl-[acyl-carrier protein] reductase I: envM.
13. Octanoyl-[acp] + Malonyl-[acyl-carrier protein] <=> 3-Oxodecanoyl-[acp]. Octanoyl-[acp] + Malonyl-[acyl-carrier protein] <=> 3-Oxodecanoyl-[acp] + CO2 + Acyl-carrier protein (R04960, EC 2.3.1.179). Catalysed by 3-oxoacyl-[acyl-carrier-protein] synthase II: fabF.
14. 3-Oxodecanoyl-[acp] <=> (3R)-3-Hydroxydecanoyl-[acyl-carrier protein]. (3R)-3-Hydroxydecanoyl-[acyl-carrier protein] + NADP+ <=> 3-Oxodecanoyl-[acp] + NADPH (R04534, EC 1.1.1.100). Catalysed by 3-oxoacyl-[acyl-carrier protein] reductase: fabG.
15. (3R)-3-Hydroxydecanoyl-[acyl-carrier protein] <=> trans-Dec-2-enoyl-[acp]. (3R)-3-Hydroxydecanoyl-[acyl-carrier protein] <=> trans-Dec-2-enoyl-[acp] + H2O (R04535, EC 4.2.1.59). Catalysed by 3-hydroxyacyl-[acyl-carrier-protein] dehydratase: fabZ.
16. trans-Dec-2-enoyl-[acp] <=> Decanoyl-[acp]. Decanoyl-[acp] + NAD+ <=> trans-Dec-2-enoyl-[acp] + NADH + H+ (R04961, EC 1.3.1.9). Catalysed by enoyl-[acyl-carrier protein] reductase I: envM. Alternatively: Decanoyl-[acp] + NADP+ <=> trans-Dec-2-enoyl-[acp] + NADPH + H+ (R04962, EC 1.3.1.10). Catalysed by enoyl-[acyl-carrier protein] reductase I: envM.
17. Decanoyl-[acp] + Malonyl-[acyl-carrier protein] <=> 3-Oxododecanoyl-[acp]. Decanoyl-[acp] + Malonyl-[acyl-carrier protein] <=> 3-Oxododecanoyl-[acp] + CO2 + Acyl-carrier protein (R04963, EC 2.3.1.179). Catalysed by 3-oxoacyl-[acyl-carrier-protein] synthase II: fabF.
18. 3-Oxododecanoyl-[acp] <=> (3R)-3-Hydroxydodecanoyl-[acyl-carrier protein]. (3R)-3-Hydroxydodecanoyl-[acyl-carrier protein] + NADP+ <=> 3-Oxododecanoyl-[acp] + NADPH + H+ (R04964, EC 1.1.1.100). Catalysed by 3-oxoacyl-[acyl-carrier protein] reductase: fabG.
19. (3R)-3-Hydroxydodecanoyl-[acyl-carrier protein] <=> trans-Dodec-2-enoyl-[acp]. (3R)-3-Hydroxydodecanoyl-[acyl-carrier protein] <=> trans-Dodec-2-enoyl-[acp] + H2O (R04965, EC 4.2.1.59). Catalysed by 3-hydroxyacyl-[acyl-carrier-protein] dehydratase: fabZ.
20. trans-Dodec-2-enoyl-[acp] <=> Dodecanoyl-[acyl-carrier protein]. Dodecanoyl-[acyl-carrier protein] + NAD+ <=> trans-Dodec-2-enoyl-[acp] + NADH + H+ (R04724, EC 1.3.1.9). Catalysed by enoyl-[acyl-carrier protein] reductase I: envM. Alternatively: Dodecanoyl-[acyl-carrier protein] + NADP+ <=> trans-Dodec-2-enoyl-[acp] + NADPH + H+ (R04725, EC 1.3.1.10). Catalysed by enoyl-[acyl-carrier protein] reductase I: envM.
21. Dodecanoyl-[acyl-carrier protein] + Malonyl-[acyl-carrier protein] <=> 3-Oxotetradecanoyl-[acp]. Dodecanoyl-[acyl-carrier protein] + Malonyl-[acyl-carrier protein] <=> 3-Oxotetradecanoyl-[acp] + CO2 + Acyl-carrier protein (R04726, EC 2.3.1.179). Catalysed by 3-oxoacyl-[acyl-carrier-protein] synthase II: fabF.
22. 3-Oxotetradecanoyl-[acp] <=> (3R)-3-Hydroxytetradecanoyl-[acyl-carrier protein]. (3R)-3-Hydroxytetradecanoyl-[acyl-carrier protein] + NADP+ <=> 3-Oxotetradecanoyl-[acp] + NADPH + H+ (R04566, EC 1.1.1.100). Catalysed by 3-oxoacyl-[acyl-carrier protein] reductase: fabG.
23. (3R)-3-Hydroxytetradecanoyl-[acyl-carrier protein] <=> trans-Tetradec-2-enoyl-[acp]. (3R)-3-Hydroxytetradecanoyl-[acyl-carrier protein] <=> trans-Tetradec-2-enoyl-[acp] + H2O (R04568, EC 4.2.1.59). Catalysed by 3-hydroxyacyl-[acyl-carrier-protein] dehydratase: fabZ.
24. trans-Tetradec-2-enoyl-[acp] <=> Tetradecanoyl-[acp]. Tetradecanoyl-[acp] + NAD+ <=> trans-Tetradec-2-enoyl-[acp] + NADH + H+ (R04966, EC 1.3.1.9). Catalysed by enoyl-[acyl-carrier protein] reductase I: envM. Alternatively: Tetradecanoyl-[acp] + NADP+ <=> trans-Tetradec-2-enoyl-[acp] + NADPH + H+ (R04967, EC 1.3.1.10). Catalysed by enoyl-[acyl-carrier protein] reductase I: envM.
25. Tetradecanoyl-[acp] + Malonyl-[acyl-carrier protein] <=> 3-Oxohexadecanoyl-[acp]. Tetradecanoyl-[acp] + Malonyl-[acyl-carrier protein] <=> 3-Oxohexadecanoyl-[acp] + CO2 + Acyl-carrier protein (R04968, EC 2.3.1.179). Catalysed by 3-oxoacyl-[acyl-carrier-protein] synthase II: fabF.
26. 3-Oxohexadecanoyl-[acp] <=> (3R)-3-Hydroxypalmitoyl-[acyl-carrier protein]. (3R)-3-Hydroxypalmitoyl-[acyl-carrier protein] + NADP+ <=> 3-Oxohexadecanoyl-[acp] + NADPH + H+ (R04543, EC 1.1.1.100). Catalysed by 3-oxoacyl-[acyl-carrier protein] reductase: fabG.
27. (3R)-3-Hydroxypalmitoyl-[acyl-carrier protein] <=> trans-Hexadec-2-enoyl-[acp]. (3R)-3-Hydroxypalmitoyl-[acyl-carrier protein] <=> trans-Hexadec-2-enoyl-[acp] + H2O (R04544, EC 4.2.1.59). Catalysed by 3-hydroxyacyl-[acyl-carrier-protein] dehydratase: fabZ.
28. trans-Hexadec-2-enoyl-[acp] <=> Hexadecanoyl-[acp]. Hexadecanoyl-[acp] + NAD+ <=> trans-Hexadec-2-enoyl-[acp] + NADH + H+ (R04969, EC 1.3.1.9). Catalysed by enoyl-[acyl-carrier protein] reductase I: envM. Alternatively: Hexadecanoyl-[acp] + NADP+ <=> trans-Hexadec-2-enoyl-[acp] + NADPH + H+ (R04970, EC 1.3.1.10). Catalysed by enoyl-[acyl-carrier protein] reductase I: envM.

## Reaction sequence 2
1. CO2 + D-Ribulose 1,5-bisphosphate <=> 3-Phospho-D-glycerate. D-Ribulose 1,5-bisphosphate + CO2 + H2O <=> 2 3-Phospho-D-glycerate (R00024, EC 4.1.1.39). Catalysed by ribulose-bisphosphate carboxylase large chain: rbcL (SYNPCCP_2223); ribulose-bisphosphate carboxylase small chain: rbcS (SYNPCCP_2225).
2. 3-Phospho-D-glycerate <=> 3-Phospho-D-glyceroyl phosphate. ATP + 3-Phospho-D-glycerate <=> ADP + 3-Phospho-D-glyceroyl phosphate (R01512, EC 2.7.2.3). Catalysed by phosphoglycerate kinase: pgk (SYNPCCP_1948).
3. 3-Phospho-D-glyceroyl phosphate <=> D-Glyceraldehyde 3-phosphate. D-Glyceraldehyde 3-phosphate + Orthophosphate + NAD+ <=> 3-Phospho-D-glyceroyl phosphate + NADH + H+ (R01061, EC 1.2.1.12, 1.2.1.59). Catalysed by glyceraldehyde 3-phosphate dehydrogenase (phosphorylating): gap1 (SYNPCCP_1034); glyceraldehyde-3-phosphate dehydrogenase (NAD(P)+) (phosphorylating): gap2 (SYNPCCP_2927). Alternatively: D-Glyceraldehyde 3-phosphate + Orthophosphate + NADP+ <=> 3-Phospho-D-glyceroyl phosphate + NADPH + H+ (R01063, EC 1.2.1.59). Catalysed by glyceraldehyde-3-phosphate dehydrogenase (NAD(P)+) (phosphorylating): gap2.
4. D-Glyceraldehyde 3-phosphate <=> Glycerone phosphate (R01015, EC 5.3.1.1). Catalysed by triosephosphate isomerase (TIM): tpi (SYNPCCP_2178).
5. D-Glyceraldehyde 3-phosphate + Glycerone phosphate <=> D-Fructose 1,6-bisphosphate. D-Fructose 1,6-bisphosphate <=> Glycerone phosphate + D-Glyceraldehyde 3-phosphate (R01068, EC 4.1.2.13). Catalysed by fructose-bisphosphate aldolase, class I: fda (SYNPCCP_1828); fructose-bisphosphate aldolase, class II: fbaA (SYNPCCP_2217).
6. D-Fructose 1,6-bisphosphate <=> D-Fructose 6-phosphate. D-Fructose 1,6-bisphosphate + H2O <=> D-Fructose 6-phosphate + Orthophosphate (R00762, EC 3.1.3.11). Catalysed by fructose-1,6-bisphosphatase I: fbp (SYNPCCP_1843); fructose-1,6-bisphosphatase II / sedoheptulose-1,7-bisphosphatase: glpX (SYNPCCP_1411).
7. D-Fructose 6-phosphate + D-Glyceraldehyde 3-phosphate <=> D-Erythrose 4-phosphate + D-Xylulose 5-phosphate (R01067, EC 2.2.1.1). Catalysed by transketolase: tktA (SYNPCCP_0735).
8. D-Erythrose 4-phosphate + Glycerone phosphate <=> Sedoheptulose 1,7-bisphosphate. Sedoheptulose 1,7-bisphosphate <=> Glycerone phosphate + D-Erythrose 4-phosphate (R01829, EC 4.1.2.13). Catalysed by fructose-bisphosphate aldolase, class I: fda; fructose-bisphosphate aldolase, class II: fbaA.
9. From the product of step 7: D-Erythrose 4-phosphate + D-Fructose 6-phosphate <=> Sedoheptulose 7-phosphate + D-Glyceraldehyde 3-phosphate. Sedoheptulose 7-phosphate + D-Glyceraldehyde 3-phosphate <=> D-Erythrose 4-phosphate + D-Fructose 6-phosphate (R08575, EC 2.2.1.2). Catalysed by transaldolase: talB (SYNPCCP_0236).
10. From the product of step 8: Sedoheptulose 1,7-bisphosphate <=> Sedoheptulose 7-phosphate. Sedoheptulose 1,7-bisphosphate + H2O <=> Sedoheptulose 7-phosphate + Orthophosphate (R01845, EC 3.1.3.11, 3.1.3.37). Catalysed by fructose-1,6-bisphosphatase II / sedoheptulose-1,7-bisphosphatase: glpX.
11. Sedoheptulose 7-phosphate + D-Glyceraldehyde 3-phosphate <=> D-Ribose 5-phosphate + D-Xylulose 5-phosphate (R01641, EC 2.2.1.1). Catalysed by transketolase: tktA.
12. D-Ribose 5-phosphate <=> D-Ribulose 5-phosphate (R01056, EC 5.3.1.6). Catalysed by ribose 5-phosphate isomerase A: rpiA (SYNPCCP_2448); ribose 5-phosphate isomerase B: rpiB (SYNPCCP_1752).
13. From the product of step 11: D-Xylulose 5-phosphate <=> D-Ribulose 5-phosphate. D-Ribulose 5-phosphate <=> D-Xylulose 5-phosphate (R01529, EC 5.1.3.1). Catalysed by ribulose-phosphate 3-epimerase: cfxE (SYNPCCP_1561).
14. D-Ribulose 5-phosphate <=> D-Ribulose 1,5-bisphosphate. ATP + D-Ribulose 5-phosphate <=> ADP + D-Ribulose 1,5-bisphosphate (R01523, EC 2.7.1.19). Catalysed by phosphoribulokinase: prk (SYNPCCP_1882).

## Reaction sequence 3
1. Phytyl diphosphate + Homogentisate <=> 2-Methyl-6-phytylquinol. Phytyl diphosphate + Homogentisate <=> 2-Methyl-6-phytylquinol + Diphosphate + CO2 (R07500, EC 2.5.1.115). Catalysed by homogentisate phytyltransferase / homogentisate geranylgeranyltransferase: ubiA (SYNPCCP_1197).
2. 2-Methyl-6-phytylquinol <=> 2,3-Dimethyl-5-phytylquinol. 2-Methyl-6-phytylquinol + S-Adenosyl-L-methionine <=> 2,3-Dimethyl-5-phytylquinol + S-Adenosyl-L-homocysteine (R07501, EC 2.1.1.295). Catalysed by MPBQ/MSBQ methyltransferase: sll0418 (SYNPCCP_1912).
3. 2,3-Dimethyl-5-phytylquinol <=> gamma-Tocopherol (R07502, EC 5.5.1.24). Catalysed by tocopherol cyclase: slr1737 (SYNPCCP_1198).
4. gamma-Tocopherol <=> alpha-Tocopherol. S-Adenosyl-L-methionine + gamma-Tocopherol <=> S-Adenosyl-L-homocysteine + alpha-Tocopherol (R07236, EC 2.1.1.95). Catalysed by tocopherol O-methyltransferase: slr0089 (SYNPCCP_2598).
5. From the product of step 1: 2-Methyl-6-phytylquinol <=> delta-Tocopherol (R07503, EC 5.5.1.24). Catalysed by tocopherol cyclase: slr1737.
6. delta-Tocopherol <=> beta-Tocopherol. delta-Tocopherol + S-Adenosyl-L-methionine <=> beta-Tocopherol + S-Adenosyl-L-homocysteine (R07504, EC 2.1.1.95). Catalysed by tocopherol O-methyltransferase: slr0089.
7. From the substrate of step 1: Geranylgeranyl diphosphate + Homogentisate <=> 6-Geranylgeranyl-2-methylbenzene-1,4-diol. Geranylgeranyl diphosphate + Homogentisate <=> Diphosphate + 6-Geranylgeranyl-2-methylbenzene-1,4-diol + CO2 (R10708, EC 2.5.1.116). Catalysed by homogentisate phytyltransferase / homogentisate geranylgeranyltransferase: ubiA.
8. 6-Geranylgeranyl-2-methylbenzene-1,4-diol <=> 6-Geranylgeranyl-2,3-dimethylbenzene-1,4-diol. S-Adenosyl-L-methionine + 6-Geranylgeranyl-2-methylbenzene-1,4-diol <=> S-Adenosyl-L-homocysteine + 6-Geranylgeranyl-2,3-dimethylbenzene-1,4-diol (R10710, EC 2.1.1.295). Catalysed by MPBQ/MSBQ methyltransferase: sll0418.
9. 6-Geranylgeranyl-2,3-dimethylbenzene-1,4-diol <=> gamma-Tocotrienol. gamma-Tocotrienol <=> 6-Geranylgeranyl-2,3-dimethylbenzene-1,4-diol (R10624, EC 5.5.1.24). Catalysed by tocopherol cyclase: slr1737.
10. gamma-Tocotrienol <=> alpha-Tocotrienol. S-Adenosyl-L-methionine + gamma-Tocotrienol <=> S-Adenosyl-L-homocysteine + alpha-Tocotrienol (R10491, EC 2.1.1.95). Catalysed by tocopherol O-methyltransferase: slr0089.
11. From the product of step 7: 6-Geranylgeranyl-2-methylbenzene-1,4-diol <=> delta-Tocotrienol. delta-Tocotrienol <=> 6-Geranylgeranyl-2-methylbenzene-1,4-diol (R10623, EC 5.5.1.24). Catalysed by tocopherol cyclase: slr1737.
12. delta-Tocotrienol <=> beta-Tocotrienol. S-Adenosyl-L-methionine + delta-Tocotrienol <=> S-Adenosyl-L-homocysteine + beta-Tocotrienol (R10492, EC 2.1.1.95). Catalysed by tocopherol O-methyltransferase: slr0089.

## Reaction sequence 4
1. 5-Phospho-alpha-D-ribose 1-diphosphate + L-Glutamine <=> 5-Phosphoribosylamine. 5-Phosphoribosylamine + Diphosphate + L-Glutamate <=> L-Glutamine + 5-Phospho-alpha-D-ribose 1-diphosphate + H2O (R01072, EC 2.4.2.14). Catalysed by amidophosphoribosyltransferase: purF (SYNPCCP_2166).
2. 5-Phosphoribosylamine <=> 5'-Phosphoribosylglycinamide. ATP + 5-Phosphoribosylamine + Glycine <=> ADP + Orthophosphate + 5'-Phosphoribosylglycinamide (R04144, EC 6.3.4.13). Catalysed by phosphoribosylamine---glycine ligase: purD (SYNPCCP_1750).
3. 5'-Phosphoribosylglycinamide <=> 5'-Phosphoribosyl-N-formylglycinamide. 10-Formyltetrahydrofolate + 5'-Phosphoribosylglycinamide <=> Tetrahydrofolate + 5'-Phosphoribosyl-N-formylglycinamide (R04325, EC 2.1.2.2). Catalysed by phosphoribosylglycinamide formyltransferase 1: purN (SYNPCCP_2347). Alternatively: Formate + ATP + 5'-Phosphoribosylglycinamide <=> ADP + Orthophosphate + 5'-Phosphoribosyl-N-formylglycinamide (R06974, EC 6.3.1.21). Catalysed by phosphoribosylglycinamide formyltransferase 2: purT (SYNPCCP_1226).
4. 5'-Phosphoribosyl-N-formylglycinamide <=> 2-(Formamido)-N1-(5'-phosphoribosyl)acetamidine. ATP + 5'-Phosphoribosyl-N-formylglycinamide + L-Glutamine + H2O <=> ADP + Orthophosphate + 2-(Formamido)-N1-(5'-phosphoribosyl)acetamidine + L-Glutamate (R04463, EC 6.3.5.3). Catalysed by phosphoribosylformylglycinamidine synthase subunit PurS: slr0519 (SYNPCCP_2634); phosphoribosylformylglycinamidine synthase subunit PurQ / glutaminase: purL (SYNPCCP_2635); phosphoribosylformylglycinamidine synthase subunit PurL: purL (SYNPCCP_0068).
5. 2-(Formamido)-N1-(5'-phosphoribosyl)acetamidine <=> Aminoimidazole ribotide. ATP + 2-(Formamido)-N1-(5'-phosphoribosyl)acetamidine <=> ADP + Orthophosphate + Aminoimidazole ribotide (R04208, EC 6.3.3.1). Catalysed by phosphoribosylformylglycinamidine cyclo-ligase: purM (SYNPCCP_2557).
6. Aminoimidazole ribotide <=> 5-Carboxyamino-1-(5-phospho-D-ribosyl)imidazole. ATP + Aminoimidazole ribotide + HCO3- <=> ADP + Orthophosphate + 5-Carboxyamino-1-(5-phospho-D-ribosyl)imidazole (R07404, EC 6.3.4.18). Catalysed by 5-(carboxyamino)imidazole ribonucleotide synthase: purK (SYNPCCP_3136).
7. 5-Carboxyamino-1-(5-phospho-D-ribosyl)imidazole <=> 1-(5-Phospho-D-ribosyl)-5-amino-4-imidazolecarboxylate (R07405, EC 5.4.99.18). Catalysed by 5-(carboxyamino)imidazole ribonucleotide mutase: purE (SYNPCCP_2883).
8. 1-(5-Phospho-D-ribosyl)-5-amino-4-imidazolecarboxylate <=> 1-(5'-Phosphoribosyl)-5-amino-4-(N-succinocarboxamide)-imidazole. ATP + 1-(5-Phospho-D-ribosyl)-5-amino-4-imidazolecarboxylate + L-Aspartate <=> ADP + Orthophosphate + 1-(5'-Phosphoribosyl)-5-amino-4-(N-succinocarboxamide)-imidazole (R04591, EC 6.3.2.6). Catalysed by phosphoribosylaminoimidazole-succinocarboxamide synthase: purC (SYNPCCP_0936).
9. 1-(5'-Phosphoribosyl)-5-amino-4-(N-succinocarboxamide)-imidazole <=> 1-(5'-Phosphoribosyl)-5-amino-4-imidazolecarboxamide. 1-(5'-Phosphoribosyl)-5-amino-4-(N-succinocarboxamide)-imidazole <=> Fumarate + 1-(5'-Phosphoribosyl)-5-amino-4-imidazolecarboxamide (R04559, EC 4.3.2.2). Catalysed by adenylosuccinate lyase: purB (SYNPCCP_1908).
10. 1-(5'-Phosphoribosyl)-5-amino-4-imidazolecarboxamide <=> 1-(5'-Phosphoribosyl)-5-formamido-4-imidazolecarboxamide. 10-Formyltetrahydrofolate + 1-(5'-Phosphoribosyl)-5-amino-4-imidazolecarboxamide <=> Tetrahydrofolate + 1-(5'-Phosphoribosyl)-5-formamido-4-imidazolecarboxamide (R04560, EC 2.1.2.3). Catalysed by phosphoribosylaminoimidazolecarboxamide formyltransferase / IMP cyclohydrolase: purH (SYNPCCP_3153).
11. 1-(5'-Phosphoribosyl)-5-formamido-4-imidazolecarboxamide <=> IMP. IMP + H2O <=> 1-(5'-Phosphoribosyl)-5-formamido-4-imidazolecarboxamide (R01127, EC 3.5.4.10). Catalysed by phosphoribosylaminoimidazolecarboxamide formyltransferase / IMP cyclohydrolase: purH.

## Reaction sequence 5
1. beta-D-Glucose 6-phosphate <=> D-Glucono-1,5-lactone 6-phosphate. beta-D-Glucose 6-phosphate + NADP+ <=> D-Glucono-1,5-lactone 6-phosphate + NADPH + H+ (R02736, EC 1.1.1.363, 1.1.1.49). Catalysed by glucose-6-phosphate 1-dehydrogenase: zwf (SYNPCCP_0876). Alternatively: beta-D-Glucose 6-phosphate + NAD+ <=> D-Glucono-1,5-lactone 6-phosphate + NADH + H+ (R10907, EC 1.1.1.363). Catalysed by glucose-6-phosphate 1-dehydrogenase: zwf.
2. D-Glucono-1,5-lactone 6-phosphate <=> 6-Phospho-D-gluconate. D-Glucono-1,5-lactone 6-phosphate + H2O <=> 6-Phospho-D-gluconate (R02035, EC 3.1.1.31). Catalysed by 6-phosphogluconolactonase: pgl (SYNPCCP_3020).
3. 6-Phospho-D-gluconate <=> D-Ribulose 5-phosphate. 6-Phospho-D-gluconate + NADP+ <=> D-Ribulose 5-phosphate + CO2 + NADPH + H+ (R01528, EC 1.1.1.44). Catalysed by 6-phosphogluconate dehydrogenase: gnd (SYNPCCP_2139). Alternatively: 6-Phospho-D-gluconate + NAD+ <=> D-Ribulose 5-phosphate + CO2 + NADH + H+ (R10221, EC 1.1.1.343). Catalysed by 6-phosphogluconate dehydrogenase: gnd.
4. D-Ribulose 5-phosphate <=> D-Xylulose 5-phosphate. Reaction R01529 (cfxE), as in step 13 of reaction sequence 2.
5. From the product of step 3: D-Ribulose 5-phosphate <=> D-Ribose 5-phosphate. Reaction R01056 (rpiA, rpiB), as in step 12 of reaction sequence 2.
6. D-Ribose 5-phosphate + D-Xylulose 5-phosphate <=> Sedoheptulose 7-phosphate + D-Glyceraldehyde 3-phosphate. Reaction R01641 (tktA), as in step 11 of reaction sequence 2.
7. Sedoheptulose 7-phosphate + D-Glyceraldehyde 3-phosphate <=> D-Erythrose 4-phosphate + D-Fructose 6-phosphate. Reaction R08575 (talB), as in step 9 of reaction sequence 2.
8. D-Erythrose 4-phosphate + D-Xylulose 5-phosphate <=> D-Fructose 6-phosphate + D-Glyceraldehyde 3-phosphate. Reaction R01067 (tktA), as in step 7 of reaction sequence 2.
9. D-Fructose 6-phosphate <=> alpha-D-Glucose 6-phosphate. alpha-D-Glucose 6-phosphate <=> D-Fructose 6-phosphate (R13199, EC 5.3.1.9). Catalysed by glucose-6-phosphate isomerase: pgi (SYNPCCP_1592).
10. alpha-D-Glucose 6-phosphate <=> beta-D-Glucose 6-phosphate (R02739, EC 5.3.1.9). Catalysed by glucose-6-phosphate isomerase: pgi.

## Reaction sequence 6
1. Pyruvate <=> (S)-2-Acetolactate. (S)-2-Acetolactate + CO2 <=> 2 Pyruvate (R00226, EC 2.2.1.6). Catalysed by acetolactate synthase I/II/III large subunit: ilvG (SYNPCCP_1400), ilvB (SYNPCCP_1407); acetolactate synthase I/III small subunit: ilvN (SYNPCCP_2310).
2. (S)-2-Acetolactate <=> 3-Hydroxy-3-methyl-2-oxobutanoic acid (R05071, EC 1.1.1.86). Catalysed by ketol-acid reductoisomerase: ilvC (SYNPCCP_2960).
3. 3-Hydroxy-3-methyl-2-oxobutanoic acid => (R)-2,3-Dihydroxy-3-methylbutanoate. (R)-2,3-Dihydroxy-3-methylbutanoate + NADP+ <=> 3-Hydroxy-3-methyl-2-oxobutanoic acid + NADPH + H+ (R04440, EC 1.1.1.86). Catalysed by ketol-acid reductoisomerase: ilvC.
- Alternative to steps 2-3: (S)-2-Acetolactate => (R)-2,3-Dihydroxy-3-methylbutanoate. (R)-2,3-Dihydroxy-3-methylbutanoate + NADP+ <=> (S)-2-Acetolactate + NADPH + H+ (R04439, EC 1.1.1.86). Catalysed by ketol-acid reductoisomerase: ilvC.
4. (R)-2,3-Dihydroxy-3-methylbutanoate <=> 3-Methyl-2-oxobutanoic acid. (R)-2,3-Dihydroxy-3-methylbutanoate <=> 3-Methyl-2-oxobutanoic acid + H2O (R04441, EC 4.2.1.9). Catalysed by dihydroxy-acid dehydratase: ilvD (SYNPCCP_3099).
5. 3-Methyl-2-oxobutanoic acid <=> L-Valine. L-Valine + 2-Oxoglutarate <=> 3-Methyl-2-oxobutanoic acid + L-Glutamate (R01214, EC 2.6.1.42). Catalysed by branched-chain amino acid aminotransferase: ilvE (SYNPCCP_2827).
6. New starting compound: 2-Oxobutanoate <=> (S)-2-Aceto-2-hydroxybutanoate. Pyruvate + 2-Oxobutanoate <=> (S)-2-Aceto-2-hydroxybutanoate + CO2 (R08648, EC 2.2.1.6). Catalysed by acetolactate synthase I/II/III large subunit: ilvG, ilvB; acetolactate synthase I/III small subunit: ilvN.
7. (S)-2-Aceto-2-hydroxybutanoate <=> (R)-3-Hydroxy-3-methyl-2-oxopentanoate (R05069, EC 1.1.1.86). Catalysed by ketol-acid reductoisomerase: ilvC.
8. (R)-3-Hydroxy-3-methyl-2-oxopentanoate => (R)-2,3-Dihydroxy-3-methylpentanoate. (R)-2,3-Dihydroxy-3-methylpentanoate + NADP+ <=> (R)-3-Hydroxy-3-methyl-2-oxopentanoate + NADPH + H+ (R05068, EC 1.1.1.86). Catalysed by ketol-acid reductoisomerase: ilvC.
9. (R)-2,3-Dihydroxy-3-methylpentanoate <=> (S)-3-Methyl-2-oxopentanoic acid. (R)-2,3-Dihydroxy-3-methylpentanoate <=> (S)-3-Methyl-2-oxopentanoic acid + H2O (R05070, EC 4.2.1.9). Catalysed by dihydroxy-acid dehydratase: ilvD.
10. (S)-3-Methyl-2-oxopentanoic acid <=> L-Isoleucine. L-Isoleucine + 2-Oxoglutarate <=> (S)-3-Methyl-2-oxopentanoic acid + L-Glutamate (R02199, EC 2.6.1.42). Catalysed by branched-chain amino acid aminotransferase: ilvE.

## Reaction sequence 7
1. alpha-D-Glucose <=> alpha-D-Glucose 6-phosphate. ATP + alpha-D-Glucose <=> ADP + alpha-D-Glucose 6-phosphate (R01786, EC 2.7.1.2). Catalysed by glucokinase: glk (SYNPCCP_2647); glucokinase: xylR (SYNPCCP_2066).
2. alpha-D-Glucose 6-phosphate <=> D-Fructose 6-phosphate. Reaction R13199 (pgi), as in step 9 of reaction sequence 5.
3. D-Fructose 6-phosphate <=> D-Fructose 1,6-bisphosphate. ATP + D-Fructose 6-phosphate <=> ADP + D-Fructose 1,6-bisphosphate (R00756, EC 2.7.1.11). Catalysed by ATP-dependent phosphofructokinase / diphosphate-dependent phosphofructokinase: pfkA (SYNPCCP_0269), pfkA (SYNPCCP_2805).
4. D-Fructose 1,6-bisphosphate <=> Glycerone phosphate + D-Glyceraldehyde 3-phosphate. Reaction R01068 (fda, fbaA), as in step 5 of reaction sequence 2.
5. Glycerone phosphate <=> D-Glyceraldehyde 3-phosphate. Reaction R01015 (tpi), as in step 4 of reaction sequence 2.
6. D-Glyceraldehyde 3-phosphate <=> 3-Phospho-D-glyceroyl phosphate. Reaction R01061 (gap1, gap2), as in step 3 of reaction sequence 2. Alternatively: Reaction R01063 (gap2), as in step 3 of reaction sequence 2.
7. 3-Phospho-D-glyceroyl phosphate <=> 3-Phospho-D-glycerate. Reaction R01512 (pgk), as in step 2 of reaction sequence 2.
8. 3-Phospho-D-glycerate <=> 2-Phospho-D-glycerate. 2-Phospho-D-glycerate <=> 3-Phospho-D-glycerate (R01518, EC 5.4.2.12). Catalysed by 2,3-bisphosphoglycerate-independent phosphoglycerate mutase: yibO (SYNPCCP_2038).
9. 2-Phospho-D-glycerate <=> Phosphoenolpyruvate. 2-Phospho-D-glycerate <=> Phosphoenolpyruvate + H2O (R00658, EC 4.2.1.11). Catalysed by enolase 1/2/3: eno (SYNPCCP_3041).
10. Phosphoenolpyruvate <=> Pyruvate. ATP + Pyruvate <=> ADP + Phosphoenolpyruvate (R00200, EC 2.7.1.40). Catalysed by pyruvate kinase: pykF (SYNPCCP_0999), pykF (SYNPCCP_2657).

## Reaction sequence 8
1. L-Glutamate <=> L-Glutamyl-tRNA(Glu). tRNA(Glu) + L-Glutamate + ATP <=> L-Glutamyl-tRNA(Glu) + Diphosphate + AMP (R05578, EC 6.1.1.17). Catalysed by glutamyl-tRNA synthetase: gltX (SYNPCCP_2464).
2. L-Glutamyl-tRNA(Glu) <=> (S)-4-Amino-5-oxopentanoate. L-Glutamyl-tRNA(Glu) + NADPH + H+ <=> (S)-4-Amino-5-oxopentanoate + tRNA(Glu) + NADP+ (R04109, EC 1.2.1.70). Catalysed by glutamyl-tRNA reductase: hemA (SYNPCCP_1161).
3. (S)-4-Amino-5-oxopentanoate <=> 5-Aminolevulinate. 5-Aminolevulinate <=> (S)-4-Amino-5-oxopentanoate (R02272, EC 5.4.3.8). Catalysed by glutamate-1-semialdehyde 2,1-aminomutase: hemL (SYNPCCP_2218).
4. 5-Aminolevulinate <=> Porphobilinogen. 2 5-Aminolevulinate <=> Porphobilinogen + 2 H2O (R00036, EC 4.2.1.24). Catalysed by porphobilinogen synthase: hemB (SYNPCCP_1490).
5. Porphobilinogen <=> Hydroxymethylbilane. 4 Porphobilinogen + H2O <=> Hydroxymethylbilane + 4 Ammonia (R00084, EC 2.5.1.61). Catalysed by hydroxymethylbilane synthase: hemC (SYNPCCP_1128).
6. Hydroxymethylbilane <=> Uroporphyrinogen III. Hydroxymethylbilane <=> Uroporphyrinogen III + H2O (R03165, EC 4.2.1.75). Catalysed by uroporphyrinogen III methyltransferase / synthase: hemD (SYNPCCP_2098).
7. Uroporphyrinogen III <=> Coproporphyrinogen III. Uroporphyrinogen III <=> Coproporphyrinogen III + 4 CO2 (R03197, EC 4.1.1.37). Catalysed by uroporphyrinogen decarboxylase: hemE (SYNPCCP_2859).
8. Coproporphyrinogen III <=> Protoporphyrinogen IX. Coproporphyrinogen III + Oxygen <=> Protoporphyrinogen IX + 2 CO2 + 2 H2O (R03220, EC 1.3.3.3). Catalysed by coproporphyrinogen III oxidase: hemF (SYNPCCP_0287). Alternatively: Coproporphyrinogen III + 2 S-Adenosyl-L-methionine <=> Protoporphyrinogen IX + 2 CO2 + 2 L-Methionine + 2 5'-Deoxyadenosine (R06895, EC 1.3.98.3). Catalysed by oxygen-independent coproporphyrinogen III oxidase: hemN (SYNPCCP_1642).
9. Protoporphyrinogen IX <=> Protoporphyrin. Protoporphyrinogen IX + 3 Acceptor <=> Protoporphyrin + 3 Reduced acceptor (R12605, EC 1.3.99.-). Catalysed by protoporphyrinogen IX oxidase: slr1790 (SYNPCCP_0232).
10. Protoporphyrin <=> Heme. Protoporphyrin + Fe2+ <=> Heme + 2 H+ (R00310, EC 4.98.1.1). Catalysed by protoporphyrin/coproporphyrin ferrochelatase: hemH (SYNPCCP_2559).

## Reaction sequence 9
1. Geranylgeranyl diphosphate <=> Prephytoene diphosphate. 2 Geranylgeranyl diphosphate <=> Diphosphate + Prephytoene diphosphate (R02065, EC 2.5.1.32). Catalysed by 15-cis-phytoene synthase: pys (SYNPCCP_1271).
2. Prephytoene diphosphate <=> 15-cis-Phytoene. Prephytoene diphosphate <=> Diphosphate + 15-cis-Phytoene (R04218, EC 2.5.1.32). Catalysed by 15-cis-phytoene synthase: pys.

The pathway described above: Metabolic pathways - Synechocystis sp. PCC 6803 PCC-P
KEGG pathway syq01100
Class: Pathway map
